One subsystem of Path2Models BMID000000141505, a genome-scale metabolic model of Citrobacter koseri (strain ATCC BAA-895 / CDC 4225-83 / SGSC4696): 2 reactions and 2 genes.
The model assigns no subsystems; reactions are grouped by the KEGG pathway of their KEGG reaction, so a group may be only a fragment of its pathway. Arrows are two-way because the pipeline did not curate directions.

- H(+) + NADH(2-) + retinal <=> all-trans-retinol + NAD(+) in the intracellular. retinol:NAD+ oxidoreductase (EC 1.1.1.1, 1.1.1.105), encoded by CKO_RS06225 [CKO_01455] or fucO [CKO_03104].
- H(+) + retinal + NADPH <=> all-trans-retinol + NADP(+) in the intracellular. retinol: NADP+ oxidoreductase (EC 1.1.1.-, 1.1.1.105, 1.1.1.300), encoded by CKO_RS06225 [CKO_01455] or fucO [CKO_03104].

Subsystem: Retinol metabolism